One subsystem of KBase model GCF_000199675.1, a genome-scale metabolic model of Anaerolinea thermophila UNI-1: 11 reactions and 8 genes.
The model file names no subsystems; reactions are grouped by the subsystem or pathway that their identifiers have in BiGG, VMH, KEGG or MetaCyc, so a group may be only a fragment of its pathway.

1. CoA:apo-[acyl-carrier-protein] pantetheinephosphotransferase, EC 2.7.8.-, 2.7.8.7
   CoA + apo-ACP <-> Adenosine 3-5-bisphosphate + ACP  (cytosol)
   Genes: ANT_RS12535
   KEGG R01625

2. ATP:pantothenate 4'-phosphotransferase, EC 2.7.1.33
   ATP + PAN <-> ADP + H+ + 4-phosphopantothenate  (cytosol)
   Genes: ANT_RS05990
   KEGG R03018

3. (R)-4'-Phosphopantothenate:L-cysteine ligase, EC 6.3.2.5
   CTP + L-Cysteine + 4-phosphopantothenate -> PPi + CMP + 2 H+ + (R)-4'-Phosphopantothenoyl-L-cysteine  (cytosol)
   Genes: ANT_RS05985
   KEGG R04231

4. N-[(R)-4'-Phosphopantothenoyl]-L-cysteine carboxy-lyase, EC 4.1.1.36
   H+ + (R)-4'-Phosphopantothenoyl-L-cysteine -> CO2 + Phosphopantetheine  (cytosol)
   Genes: ANT_RS05985
   KEGG R03269

5. ATP:pantetheine-4'-phosphate adenylyltransferase, EC 2.7.7.3
   ATP + Phosphopantetheine <-> PPi + Dephospho-CoA  (cytosol)
   Genes: ANT_RS07655
   KEGG R03035

6. ATP:dephospho-CoA 3'-phosphotransferase, EC 2.7.1.24
   ATP + Dephospho-CoA -> ADP + CoA + H+  (cytosol)
   Genes: ANT_RS16780
   KEGG R00130

7. (R)-4'-Phosphopantothenate:L-cysteine ligase, EC 6.3.2.5, 6.3.2.51
   ATP + L-Cysteine + 4-phosphopantothenate -> PPi + AMP + 2 H+ + (R)-4'-Phosphopantothenoyl-L-cysteine  (cytosol)
   Genes: ANT_RS05985
   KEGG R04230

8. (R)-Pantoate:NADP+ 2-oxidoreductase, EC 1.1.1.169
   NADP + Pantoate <-> NADPH + H+ + 2-Dehydropantoate  (cytosol)
   Genes: ANT_RS01625 or ANT_RS10415
   KEGG R02472

9. 2,3-Dihydroxy-3-methylbutanoate:NADP+ oxidoreductase (isomerizing), EC 1.1.1.86
   NADPH + H+ + ALCTT <-> NADP + 2,3-Dihydroxy-isovalerate  (cytosol)
   Genes: ANT_RS01625
   KEGG R03051

10. 2,3-Dihydroxy-3-methylbutanoate hydro-lyase, EC 4.2.1.9
   2,3-Dihydroxy-isovalerate -> H2O + 3-Methyl-2-oxobutanoate  (cytosol)
   Genes: ANT_RS01610
   KEGG R01209

11. 5,10-Methylenetetrahydrofolate:3-methyl-2-oxobutanoate hydroxymethyltransferase, EC 2.1.2.11
   H2O + 3-Methyl-2-oxobutanoate + 5-10-Methylenetetrahydrofolate -> Tetrahydrofolate + 2-Dehydropantoate  (cytosol)
   KEGG R01226

Genes: ANT_RS05985, ANT_RS01610, ANT_RS16780, ANT_RS07655, ANT_RS12535, ANT_RS05990, ANT_RS01625, ANT_RS10415

Subsystem: Pantothenate and CoA biosynthesis